Carbon fixation pathways in prokaryotes in Clostridium botulinum (strain Kyoto / Type A2)
Subsystem of Path2Models BMID000000141819, a genome-scale metabolic model of Clostridium botulinum (strain Kyoto / Type A2). It holds 22 reactions and 58 genes.
The model assigns no subsystems; reactions are grouped by the KEGG pathway of their KEGG reaction, so a group may be only a fragment of its pathway. Arrows are two-way because the pipeline did not curate directions.

reaction | equation | compartment | EC | gene rule | PMID
MNXR3972_i: 2-oxoglutarate:ferredoxin oxidoreductase (decarboxylating) | 2 H(+) + CO(2) + 2 reduced ferredoxin + succinyl-CoA(5-) ⇌ CoA + 2 oxidized ferredoxin + 2-oxoglutarate | intracellular | 1.2.7.3 | CLM_3887 or CLM_3888 or CLM_3889 or CLM_3890 or CLM_0819 or CLM_1875 | -
MNXR31729_i: Isocitrate:NADP+ oxidoreductase (decarboxylating) | CO(2) + 2-oxoglutarate + NADPH ⇌ NADP(+) + isocitrate(3-) | intracellular | 1.1.1.42 | CLM_0498 | -
MNXR30609_i: isocitrate hydro-lyase (cis-aconitate-forming) | H2O + cis-aconitate(3-) ⇌ isocitrate(3-) | intracellular | 4.2.1.3 | CLM_0497 | -
MNXR3642_i: 5,10-methylenetetrahydrofolate:NADP+ oxidoreductase | (6R)-5,10-methylenetetrahydrofolate + NADP(+) ⇌ (6R)-5,10-methenyltetrahydrofolate + NADPH | intracellular | 1.5.1.5 | CLM_1323 or MetaCyc_GCO3_1278_MONOMER | -
MNXR3641_i: 5,10-Methenyltetrahydrofolate 5-hydrolase (decyclizing) | H2O + (6R)-5,10-methenyltetrahydrofolate ⇌ H(+) + 10-formyltetrahydrofolate(2-) | intracellular | 3.5.4.9, 6.3.4.3 | CLM_1323 or MetaCyc_GCO3_1277_MONOMER | -
MNXR2319_i: Formate:tetrahydrofolate ligase (ADP-forming) | ATP + formate + (6S)-5,6,7,8-tetrahydrofolate ⇌ 10-formyltetrahydrofolate(2-) + ADP + phosphate | intracellular | 3.5.4.9, 6.3.4.3 | CLM_4009 or CLM_3270 or CLM_3271 or MetaCyc_GCO3_3895_MONOMER | -
MNXR8397_i: carbon-monoxide,water:ferredoxin oxidoreductase | CO(2) + reduced ferredoxin ⇌ oxidized ferredoxin + H2O + carbon monoxide(1+) | intracellular | 1.2.7.4 | CLM_1446 or CLM_1506 or CLM_1507 or CLM_2421 | -
MNXR56605_i: pyruvate:ferredoxin 2-oxidoreductase (CoA-acetylating) | H(+) + CO(2) + reduced ferredoxin + acetyl-CoA(4-) ⇌ CoA + oxidized ferredoxin + pyruvate | intracellular | 1.2.7.-, 1.2.7.1 | CLM_1345 or CLM_3126 or CLM_0819 or CLM_1871 or CLM_1872 or CLM_1874 or CLM_1875 or CLM_2326 or CLM_3595 or CLM_3627 or MetaCyc_GCO3_1299_MONOMER or MetaCyc_GCO3_3036_MONOMER | -
MNXR4112_i: Pyruvate:carbon-dioxide ligase (ADP-forming) | pyruvate + ATP + bicarbonate ⇌ H(+) + oxaloacetate + ADP + phosphate | intracellular | 6.4.1.1 | CLM_3746 or MetaCyc_GCO3_3639_MONOMER | -
MNXR3464_i: (S)-malate:NAD+ oxidoreductase | H(+) + NADH(2-) + oxaloacetate ⇌ NAD(+) + (S)-malate | intracellular | 1.1.1.299, 1.1.1.37, 1.1.1.38 | MetaCyc_GCO3_1696_MONOMER | -
MNXR2338_i: (S)-malate hydro-lyase (fumarate-forming) | H2O + fumarate(2-) ⇌ (S)-malate | intracellular | 4.2.1.2 | CLM_3908 or CLM_3909 or MetaCyc_GCO3_3798_MONOMER | -
MNXR3644_i: 5-methyltetrahydrofolate:NAD+ oxidoreductase | H(+) + NADH(2-) + (6R)-5,10-methylenetetrahydrofolate ⇌ 5-methyltetrahydrofolate(2-) + NAD(+) | intracellular | 1.5.1.20 | CLM_1863 or MetaCyc_GCO3_1797_MONOMER | -
MNXR2899_i: (S)-3-Hydroxybutanoyl-CoA:NAD+ oxidoreductase | H(+) + NADH(2-) + acetoacetyl-CoA(4-) ⇌ (S)-3-hydroxybutanoyl-CoA(4-) + NAD(+) | intracellular | 1.1.1.157, 1.1.1.211, 1.1.1.35 | CLM_3613 | -
MNXR1863_i: (S)-3-Hydroxybutanoyl-CoA hydro-lyase | H2O + crotonoyl-CoA(4-) ⇌ (S)-3-hydroxybutanoyl-CoA(4-) | intracellular | 4.2.1.-, 4.2.1.116, 4.2.1.17, 4.2.1.55 | CLM_3614 or MetaCyc_GCO3_3510_MONOMER | -
MNXR4389_i: ATP:pyruvate,phosphate phosphotransferase | pyruvate + ATP + phosphate ⇌ H(+) + diphosphate(3-) + AMP + phosphoenolpyruvate | intracellular | 2.7.9.1 | CLM_3336 or MetaCyc_GCO3_3237_MONOMER | -
MNXR4414_i: ATP:pyruvate,water phosphotransferase | H2O + pyruvate + ATP ⇌ 2 H(+) + AMP + phosphoenolpyruvate + phosphate | intracellular | 2.7.9.2 | CLM_2889 or CLM_3834 or MetaCyc_GCO3_2801_MONOMER | -
MNXR453_i: Acetate:CoA ligase (AMP-forming) | diphosphate(3-) + AMP + acetyl-CoA(4-) ⇌ CoA + acetate + ATP | intracellular | 6.2.1.1 | MetaCyc_GCO3_351_MONOMER | -
MNXR390_i: ATP:acetate phosphotransferase | acetyl phosphate(2-) + ADP ⇌ acetate + ATP | intracellular | 2.7.2.1, 2.7.2.15 | CLM_2753 or MetaCyc_GCO3_2673_MONOMER | -
MNXR443_i: citrate hydro-lyase (cis-aconitate-forming) | H2O + cis-aconitate(3-) ⇌ citrate | intracellular | 4.2.1.3, 4.2.1.4 | CLM_0497 or MetaCyc_GCO3_477_MONOMER | -
MNXR341_i: Acetyl-CoA:acetyl-CoA C-acetyltransferase | CoA + acetoacetyl-CoA(4-) ⇌ 2 acetyl-CoA(4-) | intracellular | 2.3.1.16, 2.3.1.9 | CLM_3612 | -
MNXR4502_i: acetyl-CoA:phosphate acetyltransferase | CoA + acetyl phosphate(2-) ⇌ acetyl-CoA(4-) + phosphate | intracellular | 2.3.1.8 | CLM_2315 or CLM_2754 or MetaCyc_GCO3_3424_MONOMER or MetaCyc_GCO3_2674_MONOMER | -
MNXR358_i: Acetyl-CoA:carbon-dioxide ligase (ADP-forming) | H(+) + malonyl-CoA(5-) + ADP + phosphate ⇌ acetyl-CoA(4-) + ATP + bicarbonate | intracellular | 6.4.1.2 | CLM_4086 or CLM_4087 or CLM_4088 or CLM_4090 | -

Genes: CLM_3887, CLM_3888, CLM_3889, CLM_3890, CLM_0819, CLM_1875, CLM_3908, CLM_3909, MetaCyc_GCO3_3798_MONOMER, CLM_0497, MetaCyc_GCO3_477_MONOMER, CLM_3746, MetaCyc_GCO3_3639_MONOMER, CLM_3612, CLM_2315, CLM_2754, MetaCyc_GCO3_3424_MONOMER, MetaCyc_GCO3_2674_MONOMER, CLM_2753, MetaCyc_GCO3_2673_MONOMER, CLM_3336, MetaCyc_GCO3_3237_MONOMER, CLM_2889, CLM_3834, MetaCyc_GCO3_2801_MONOMER, CLM_4086, CLM_4087, CLM_4088, CLM_4090, CLM_1863, MetaCyc_GCO3_1797_MONOMER, CLM_1323, MetaCyc_GCO3_1277_MONOMER, MetaCyc_GCO3_1278_MONOMER, CLM_4009, CLM_3270, CLM_3271, MetaCyc_GCO3_3895_MONOMER, CLM_1446, CLM_1506, CLM_1507, CLM_2421, CLM_3614, MetaCyc_GCO3_3510_MONOMER, CLM_1345, CLM_3126, CLM_1871, CLM_1872, CLM_1874, CLM_2326, CLM_3595, CLM_3627, MetaCyc_GCO3_1299_MONOMER, MetaCyc_GCO3_3036_MONOMER, CLM_3613, CLM_0498, MetaCyc_GCO3_351_MONOMER, MetaCyc_GCO3_1696_MONOMER